KBase model GCF_000177235.2: Thiamine metabolism
Organism: Evansella cellulosilytica DSM 2522
6 reactions and 5 genes.
The model file names no subsystems; reactions are grouped by the subsystem or pathway that their identifiers have in BiGG, VMH, KEGG or MetaCyc, so a group may be only a fragment of its pathway.

1. ATP:4-amino-5-hydroxymethyl-2-methylpyrimidine 5-phosphotransferase, EC 2.7.1.49
   ATP + Toxopyrimidine <-> ADP + H+ + 4-Amino-5-phosphomethyl-2-methylpyrimidine  (cytosol)
   Genes: BCELL_RS03920
   KEGG R03471

2. ATP:4-amino-2-methyl-5-phosphomethylpyrimidine phosphotransferase, EC 2.7.4.7
   ATP + H+ + 4-Amino-5-phosphomethyl-2-methylpyrimidine <-> ADP + 4-Amino-2-methyl-5-diphosphomethylpyrimidine  (cytosol)
   Genes: BCELL_RS03920
   KEGG R04509

3. 2-methyl-4-amino-5-hydroxymethylpyrimidine-diphosphate:4-methyl-5-(2-phosphoethyl)-thiazole 2-methyl-4-aminopyridine-5-methenyltransferase, EC 2.5.1.3
   4-Methyl-5--2-phosphoethyl-thiazole + 4-Amino-2-methyl-5-diphosphomethylpyrimidine <-> PPi + Thiamine phosphate  (cytosol)
   Genes: BCELL_RS03915
   KEGG R03223

4. ATP:thiamin-phosphate phosphotransferase, EC 2.7.4.16
   ATP + H+ + Thiamine phosphate <-> ADP + TPP  (cytosol)
   Genes: BCELL_RS01940
   KEGG R00617

5. 1-Deoxy-D-xylulose-5-phosphate pyruvate-lyase (carboxylating), EC 2.2.1.7
   Pyruvate + H+ + Glyceraldehyde3-phosphate -> CO2 + 1-deoxy-D-xylulose5-phosphate  (cytosol)
   Genes: BCELL_RS08655
   KEGG R05636

6. ATP:4-methyl-5-(2-hydroxyethyl)-thiazole 2-phosphotransferase, EC 2.7.1.50
   ATP + 4-Methyl-5--2-hydroxyethyl-thiazole <-> ADP + H+ + 4-Methyl-5--2-phosphoethyl-thiazole  (cytosol)
   Genes: BCELL_RS11630
   KEGG R04448